Terpenoid backbone biosynthesis in Staphylococcus succinus
Subsystem of KBase model GCF_001902315.1, a genome-scale metabolic model of Staphylococcus succinus. It holds 11 reactions and 10 genes.
The model file names no subsystems; reactions are grouped by the subsystem or pathway that their identifiers have in BiGG, VMH, KEGG or MetaCyc, so a group may be only a fragment of its pathway.

reaction | equation | compartment | EC | gene rule | PMID
CTP: 2-C-Methyl-D-erythritol 4-phosphate cytidylyltransferase | CTP + 2-C-methyl-D-erythritol4-phosphate ⇌ PPi + 4--cytidine5-diphospho-2-C-methyl-D-erythritol | cytosol | 2.7.7.60 | BK815_RS11375 | -
ATP:4-(Cytidine 5'-diphospho)-2-C-methyl-D-erythritol 2-phosphotransferase | ATP + 4--cytidine5-diphospho-2-C-methyl-D-erythritol ⇌ ADP + H+ + 2-phospho-4--cytidine5-diphospho-2-C-methyl-D-erythritol | cytosol | 2.7.1.148 | BK815_RS08055 | -
(R)-Mevalonate:NADP+ oxidoreductase (CoA acylating) | 2 NADPH + 2 H+ + HMG-CoA → 2 NADP + CoA + Mevalonic acid | cytosol | 1.1.1.34 | - | -
ATP:(R)-mevalonate 5-phosphotransferase | ATP + Mevalonic acid ⇌ ADP + H+ + 5-phosphomevalonate | cytosol | 2.7.1.36 | BK815_RS07375 | -
ATP:(R)-5-phosphomevalonate phosphotransferase | ATP + H+ + 5-phosphomevalonate ⇌ ADP + 5-diphosphomevalonate | cytosol | 2.7.4.2 | BK815_RS07365 | -
ATP:(R)-5-diphosphomevalonate carboxy-lyase (adding ATP; isopentenyl-diphosphate-forming) | ATP + 5-diphosphomevalonate → ADP + Phosphate + CO2 + Isopentenyldiphosphate | cytosol | 4.1.1.33 | BK815_RS07370 | -
trans,trans-Farnesyl-diphosphate:isopentenyl-diphosphate farnesyltranstransferase | Isopentenyldiphosphate + Farnesyldiphosphate → PPi + H+ + Geranylgeranyl diphosphate | cytosol | 2.5.1.29 | BK815_RS03275 or BK815_RS03265 | -
Isopentenyl-diphosphate delta3-delta2-isomerase | Isopentenyldiphosphate ⇌ DMAPP | cytosol | 5.3.3.2 | BK815_RS12270 | -
Dimethylallyl-diphosphate:isopentenyl-diphosphate | Isopentenyldiphosphate + DMAPP → PPi + H+ + Geranyldiphosphate | cytosol | 2.5.1.1 | BK815_RS03060 | -
Geranyl-diphosphate:isopentenyl-diphosphate geranyltrans-transferase | Isopentenyldiphosphate + Geranyldiphosphate → PPi + H+ + Farnesyldiphosphate | cytosol | 2.5.1.10 | BK815_RS03060 | -
Undecaprenyl diphosphate synthase | 8 Isopentenyldiphosphate + Farnesyldiphosphate ⇌ 8 PPi + 8 H+ + Bactoprenyl diphosphate | cytosol | 2.5.1.31 | BK815_RS04520 | -